Gut microbiome atlas model msp_0037: Retinol metabolism
Organism: Bacteroides salyersiae (metagenomic species pangenome msp_0037)
4 reactions.
The model file names no subsystems; reactions are grouped by the subsystem or pathway that their identifiers have in BiGG, VMH, KEGG or MetaCyc, so a group may be only a fragment of its pathway.

- NADH + H+ + Retinal -> NAD + Retinol in the cytosol. Retinol:NAD+ oxidoreductase (EC 1.1.1.105, 1.1.1.1), no gene assigned.
- NADPH + H+ + Retinal -> NADP + Retinol in the cytosol. retinol: NADP+ oxidoreductase (EC 1.1.1.-, 1.1.1.300), no gene assigned.
- NADPH + H+ + 11-cis-Retinal -> NADP + 11-cis-Retinol in the cytosol. 11-cis-retinol: NADP+ oxidoreductase (EC 1.1.1.-), no gene assigned.
- NADP + 9-cis-Retinol <-> NADPH + H+ + 9-cis-Retinal in the cytosol. rxn11894 (EC 1.1.1.-), no gene assigned.